# Carbapenem biosynthesis - Streptococcus pneumoniae R6 (avirulent serotype 2)
KEGG pathway spr00332
Organism: Streptococcus pneumoniae R6 (avirulent serotype 2) (Prokaryotes > Bacteria > Bacilli > Streptococcus)
Derived from the reference map by orthology, which does not show that the pathway is active here.
Class: Metabolism > Biosynthesis of other secondary metabolites

Carbapenems are broad-spectrum beta-lactam antibiotics, which are often considered as the antibiotics of last resort. A naturally occurring carbapenem, thienamycin, was first discovered in Streptomyces cattleya. This diagram shows how a simple carbapenem, carbapenem-3-carboxylate, is synthesized from malonyl-CoA and pyrroline-5-carboxylate. For structurally complex carbapenems, such as thienamycin, olivanic acid, epi-thienamycin and carbapenems of the OA-6129 group, uncertainty remains about the mechanism and timing for the inversion of the C-5 carbapenam bridgehead, the desaturation of the C-2/C-3 bond and the attachment of the C-2 and C-6 side chains.

## Reactions
  L-Glutamate => L-Glutamyl 5-phosphate. ATP + L-Glutamate <=> ADP + L-Glutamyl 5-phosphate (R00239, EC 2.7.2.11). Catalysed by glutamate 5-kinase: proB (spr0832).
  L-Glutamyl 5-phosphate => L-Glutamate 5-semialdehyde. L-Glutamate 5-semialdehyde + Orthophosphate + NADP+ <=> L-Glutamyl 5-phosphate + NADPH + H+ (R03313, EC 1.2.1.41). Catalysed by glutamate-5-semialdehyde dehydrogenase: proA (spr0833).
